AGORA2 Enterococcus faecalis Ned10: Pyrimidine synthesis
Organism: Enterococcus faecalis Ned10
22 reactions and 16 genes.

1. Carbamoyl-Phosphate Synthase (Glutamine-Hydrolysing) (CBPS), EC 6.3.5.5
   2 ATP + L-glutamine + H2O + Bicarbonate -> 2 ADP + Carbamoyl phosphate + L-glutamate + 2 H+ + phosphate  (cytosol)
   Genes: 1158657.3.1593_1.peg or 1158657.3.1594_4.peg

2. aspartate carbamoyltransferase (ASPCT), EC 2.1.3.2
   L-aspartate + Carbamoyl phosphate -> N-Carbamoyl-L-aspartate + H+ + phosphate  (cytosol)
   Genes: 1158657.3.1596_5.peg

3. Dihydroorotase (DHORTS), EC 3.5.2.3
   (S)-dihydroorotate + H2O <-> N-Carbamoyl-L-aspartate + H+  (cytosol)
   Genes: 1158657.3.1595_6.peg

4. CTP Synthase (Glutamine) (CTPS2), EC 6.3.4.2
   ATP + L-glutamine + H2O + UTP -> ADP + CTP + L-glutamate + 2 H+ + phosphate  (cytosol)
   Genes: 1158657.3.1090_19.peg

5. Fumarate dependent DHORD (DHORDfum), EC 1.3.98.1
   (S)-dihydroorotate + Fumarate -> Orotate + Succinate  (cytosol)
   Genes: 1158657.3.2222_8.peg or 1158657.3.347_9.peg

6. Orotidine-5-phosphate pyrophosphate phosphoribosyltransferase (OROTPT), EC 2.4.2.10
   Orotate + 5-Phospho-alpha-D-ribose 1-diphosphate -> Orotidine 5-phosphate + Diphosphate  (cytosol)
   Genes: 1158657.3.1589_13.peg

7. Orotidine-5-Phosphate Decarboxylase (OMPDC), EC 4.1.1.23
   H+ + Orotidine 5-phosphate -> CO2 + UMP  (cytosol)
   Genes: 1158657.3.1590_14.peg

8. Uridine Kinase (ATP:Uridine) (URIK1), EC 2.7.1.213, 2.7.1.48
   ATP + Uridine -> ADP + H+ + UMP  (cytosol)
   Genes: UM7_RS07950

9. cytidine kinase (dCTP:Cytidine) (URIK10), EC 2.7.1.48
   Cytidine + dCTP -> CMP + dCDP + H+  (cytosol)
   Genes: UM7_RS07950

10. cytidine kinase (dUTP:Cytidine) (URIK11), EC 2.7.1.48
   Cytidine + dUTP -> CMP + dUDP + H+  (cytosol)
   Genes: UM7_RS07950

11. cytidine kinase (dATP:Cytidine) (URIK12), EC 2.7.1.48
   Cytidine + dATP -> CMP + dADP + H+  (cytosol)
   Genes: UM7_RS07950

12. cytidine kinase (dGTP:Cytidine) (URIK13), EC 2.7.1.48
   Cytidine + dGTP -> CMP + dGDP + H+  (cytosol)
   Genes: UM7_RS07950

13. cytidine kinase (dTTP:Cytidine) (URIK14), EC 2.7.1.48
   Cytidine + dTTP -> CMP + dTDP + H+  (cytosol)
   Genes: UM7_RS07950

14. uridine kinase (GTP:Uridine) (URIK2), EC 2.7.1.48
   GTP + Uridine -> GDP + H+ + UMP  (cytosol)
   Genes: UM7_RS07950

15. uridine kinase (ITP:Uridine) (URIK3), EC 2.7.1.48
   ITP(3-) + Uridine -> H+ + IDP(3-) + UMP  (cytosol)
   Genes: UM7_RS07950

16. uridine kinase (UTP:Uridine) (URIK4), EC 2.7.1.48
   Uridine + UTP -> H+ + UDP + UMP  (cytosol)
   Genes: UM7_RS07950

17. uridine kinase (dCTP:Uridine) (URIK5), EC 2.7.1.48
   dCTP + Uridine -> dCDP + H+ + UMP  (cytosol)
   Genes: UM7_RS07950

18. uridine kinase (dUTP:Uridine) (URIK6), EC 2.7.1.48
   dUTP + Uridine -> dUDP + H+ + UMP  (cytosol)
   Genes: UM7_RS07950

19. uridine kinase (dATP:Uridine) (URIK7), EC 2.7.1.48
   dATP + Uridine -> dADP + H+ + UMP  (cytosol)
   Genes: UM7_RS07950

20. uridine kinase (dGTP:Uridine) (URIK8), EC 2.7.1.48
   dGTP + Uridine -> dGDP + H+ + UMP  (cytosol)
   Genes: UM7_RS07950

21. uridine kinase (dTTP:Uridine) (URIK9), EC 2.7.1.48
   dTTP + Uridine -> dTDP + H+ + UMP  (cytosol)
   Genes: UM7_RS07950

22. yUMP synthetase (YUMPS), EC 4.2.1.70
   alpha-D-Ribose 5-phosphate + uracil <-> H2O + Pseudouridine 5-phosphate  (cytosol)
   Genes: ((UM7_RS18010 or UM7_RS04950) and UM7_RS10460) or (UM7_RS11310 and UM7_RS12170 and unknown gene and UM7_RS07225 and unknown genes